Benzoate degradation in Paenibacillus odorifer
Subsystem of KBase model GCF_000758725.1, a genome-scale metabolic model of Paenibacillus odorifer. It holds 3 reactions and 3 genes.
The model file names no subsystems; reactions are grouped by the subsystem or pathway that their identifiers have in BiGG, VMH, KEGG or MetaCyc, so a group may be only a fragment of its pathway.

1. (S)-3-Hydroxybutanoyl-CoA:NADP+ oxidoreductase, EC 1.1.1.157
   NADP + (S)-3-Hydroxybutyryl-CoA <=> NADPH + H+ + Acetoacetyl-CoA  (cytosol)
   Genes: PODO_RS19870
   KEGG R01976

2. 4-Carboxymuconolactone carboxy-lyase, EC 4.1.1.44
   H+ + 4-Carboxymuconolactone => CO2 + 3-oxoadipate-enol-lactone  (cytosol)
   Genes: PODO_RS01955
   KEGG R03470

3. 4-oxalocrotonate tautomerase, EC 5.3.2.-, 5.3.2.6
   2-Hydroxymuconate => 4-Oxalocrotonate  (cytosol)
   Genes: PODO_RS01950
   KEGG R03966

Genes: PODO_RS19870, PODO_RS01955, PODO_RS01950